W290_S156.asm1 (Gibbons-Lab/2023_cdiff_venturelli): genome-scale metabolic model of an organism or community that the file does not name
File W290_S156.asm1.xml.gz in the GitHub repository Gibbons-Lab/2023_cdiff_venturelli.
Description: This model was built with CarveMe version 1.5.2

The model has 1502 reactions, 1054 metabolites and 923 genes. Metabolites by compartment: cytosol 729, extracellular space 198, periplasm 127.
The model file names no subsystems; reactions are grouped by the subsystem or pathway that their identifiers have in BiGG, VMH, KEGG or MetaCyc, so a group may be only a fragment of its pathway.

Subsystems (reactions, genes):
- Exchange and demand reactions: 201, 0
- Transport: 132, 170
- Transport, Inner Membrane: 92, 34
- Cofactor and Prosthetic Group Biosynthesis: 90, 76
- Alternate Carbon Metabolism: 71, 71
- Nucleotide Salvage Pathway: 70, 60
- Glycerophospholipid metabolism: 60, 3
- Transport, Outer Membrane Porin: 39, 0
- Transport, extracellular: 31, 61
- Cell Envelope Biosynthesis: 31, 24
- Glycolysis / Gluconeogenesis: 29, 39
- Amino Acid Metabolism: 27, 4
- Murein Recycling: 25, 7
- Arginine and proline metabolism: 24, 29
- Purine and Pyrimidine Biosynthesis: 24, 24
- Pyrimidine metabolism: 22, 11
- Inorganic Ion Transport and Metabolism: 20, 10
- Butanoate metabolism: 17, 23
- Methionine Metabolism: 17, 16
- Valine, leucine, and isoleucine metabolism: 16, 16
- Pyruvate metabolism: 15, 31
- Threonine and Lysine Metabolism: 14, 20
- Pentose phosphate pathway: 14, 22
- Secondary transporters: 13, 21
- ATP-driven transport: 13, 25
- Histidine metabolism: 13, 16
- Transport of unknown mechanism: 12, 1
- Purine metabolism: 12, 8
- Glycine and Serine Metabolism: 12, 14
- Tyrosine, Tryptophan, and Phenylalanine Metabolism: 12, 18
- Murein Biosynthesis: 12, 7
- Cysteine Metabolism: 11, 14
- Fructose and mannose metabolism: 10, 10
- Alternate Carbon and Nitrogen source, Amines and Polyamines Metabolism: 10, 2
- Oxidative Phosphorylation: 10, 10
- Starch and sucrose metabolism: 9, 17
- Folate Metabolism: 9, 8
- Alanine, aspartate and glutamate metabolism: 7, 5
- Fatty Acid Degradation: 7, 5
- Citric Acid Cycle: 7, 9
- Terpenoid backbone biosynthesis: 7, 4
- Alanine and Aspartate Metabolism: 6, 16
- Stickland Reaction: 6, 8
- PEP-dependent transporter: 6, 32
- Transport, Outer Membrane: 6, 0
- Galactose metabolism: 6, 8
- Reactions with no subsystem: 6, 1
- Cofactor and Prosthetic Group Metabolism: 6, 5
- Metabolite Repair: 6, 1
- 4 hydroxyphenylacetate catabolism: 5, 1
- D-Arginine and D-ornithine metabolism: 5, 8
- Membrane Lipid Metabolism: 5, 9
- Glycine, serine and threonine metabolism: 5, 9
- Phenylalanine, tyrosine and tryptophan biosynthesis: 5, 7
- Oxidoreduction of electron transfer metabolites: 5, 15
- Glutamate metabolism: 5, 13
- Lipid Metabolism: 5, 2
- Leucine Fermentation: 5, 6
- PHAs Metabolism: 4, 0
- Vitamin B12 and protoheme metabolism: 4, 4
- Central Metabolism: 4, 2
- Nitrogen metabolism: 4, 4
- Carbohydrates and related molecules: 4, 3
- Amino acids and related molecules: 4, 2
- Mannan Metabolism: 4, 1
- Glyoxylate and dicarboxylate metabolism: 4, 5
- Fatty Acid Metabolism: 3, 1
- Pantothenate and CoA biosynthesis: 3, 3
- Lysine biosynthesis: 3, 3
- Lipids: 3, 1
- Vitamins and Cofactor Biosynthesis: 3, 0
- Glycerolipid metabolism: 3, 5
- Sulfur metabolism: 3, 0
- Pyrimidine catabolism: 3, 3
- Valine, leucine and isoleucine degradation: 3, 4
- Fatty acid activation: 3, 1
- One carbon pool by folate: 3, 3
- Phosphonate and phosphate metabolism: 3, 6
- Thiamine metabolism: 3, 2
- Ubiquinone and other terpenoid-quinone biosynthesis: 2, 0
- Aromatic Acid Breakdown: 2, 2
- Methylglyoxal Metabolism: 2, 1
- Carbohydrate Metabolism: 2, 2
- aminophosphonate metabolism: 2, 2
- Nicotinate and nicotinamide metabolism: 2, 1
- ROS Detoxification: 2, 2
- Sulfite metabolism: 2, 2
- Aromatic Compounds Degradation, Phenylacetyl CoA Catabolom: 2, 1
- Polyprenyl Metabolism: 2, 0
- Cholesterol metabolism: 2, 1
- Nitrite metabolism: 2, 2
- Tyrosine metabolism: 2, 1
- Anaplerotic Reactions: 2, 2
- Channel-type facilitator: 2, 9
- Biomass and maintenance functions: 2, 2
- Vitamin B6 metabolism: 2, 0
- TCA cycle: 2, 2
- Gluconeogenesis: 2, 0
- Urea cycle and metabolism of amino groups: 1, 0
- Transport, ABC system: 1, 1
- Cofactor and Prosthetic Group Biosynthesis, Thiamine Metabolism: 1, 0
- Energy Production and Conversion: 1, 1
- Riboflavin metabolism: 1, 1
- Vitamins & Cofactor Biosynthesis: 1, 0
- Nucleotides: 1, 1
- Coenzymes and prosthetic groups: 1, 1
- IMP Biosynthesis: 1, 1
- Lysine degradation: 1, 2
- Cell Envelope Biosynthesis, Cellulose Metabolism: 1, 1
- Other Amino Acid Metabolism: 1, 1
- Other function: 1, 1
- Folate biosynthesis: 1, 2
- Energy Metabolism: 1, 1
- Methane metabolism: 1, 2
- Iron uptake and metabolism: 1, 0
- Putative Transporters: 1, 1
- Nucleotide Metabolism: 1, 0
- Glyoxylate Metabolism: 1, 1
- Glutathione metabolism: 1, 1
- Teichoic acid biosynthesis: 1, 0
- Citrate cycle (TCA cycle): 1, 1
- Fatty acid elongation: 1, 1
- Cysteine and methionine metabolism: 1, 3
- NAD Metabolism: 1, 1
- Other: 1, 0
- Photorespiration/Glyoxylate Degredation: 1, 1
- CoA Biosynthesis: 1, 1
- Translation: 1, 0
- Aminosugar metabolism: 1, 1
- Amino sugar and nucleotide sugar metabolism: 1, 1
- Aromatic Compound degradation: 1, 0

Biomass reaction Biomass reaction: 0.000223 10-Formyltetrahydrofolate + 0.513689 L-Alanine + 0.000223 S-Adenosyl-L-methionine + 0.295792 L-Arginine + 0.241055 L-Asparagine + 0.241055 L-Aspartate + 54.1248 ATP + 0.005205 Calcium + 0.005205 Chloride + 0.000576 Coenzyme A + 0.0001 Co2+ + 0.133508 CTP + 0.000709 Copper + 0.09158 L-Cysteine + 0.026166 DATP + 0.027017 DCTP + 0.027017 DGTP + 0.026166 DTTP + 0.000223 Flavin adenine dinucleotide oxidized + 0.006715 Fe2+ + 0.007808 Iron (Fe3+) + 0.26316 L-Glutamine + 0.26316 L-Glutamate + 0.612638 Glycine + 0.215096 GTP + 48.6015 H2O + 0.094738 L-Histidine + 0.290529 L-Isoleucine + 0.195193 Potassium + 0.450531 L-Leucine + 0.343161 L-Lysine + 0.153686 L-Methionine + 0.008675 Magnesium + 0.000223 5,10-Methylenetetrahydrofolate + 0.000691 Manganese + 0.0001 Menaquinol 8 + 0.001831 Nicotinamide adenine dinucleotide + 0.000447 Nicotinamide adenine dinucleotide phosphate + 0.185265 L-Phenylalanine + 0.221055 L-Proline + 0.000223 Pyridoxal 5'-phosphate + 0.000223 Riboflavin C17H20N4O6 + 0.215792 L-Serine + 0.004338 Sulfate + 0.000223 5,6,7,8-Tetrahydrofolate + 0.000223 Thiamine diphosphate + 0.253687 L-Threonine + 0.056843 L-Tryptophan + 0.137896 L-Tyrosine + 0.1 Undecaprenyl-diphospho-N-acetylmuramoyl-(N-acetylglucosamine)-L-ala-D-glu-meso-2,6-diaminopimeloyl-D-ala-D-ala + 0.144104 UTP + 0.423162 L-Valine + 0.000341 Zinc => 53.95 ADP + 53.95 H+ + 53.9457 Phosphate + 0.773903 Diphosphate